Pathway: Quorum sensing - Methylocystis sp. SB2
KEGG pathway mesz02024
Organism: Methylocystis sp. SB2 (Prokaryotes > Bacteria > Alphaproteobacteria > Methylocystis)
The steps and any description are KEGG's general ones. This genome's genes are matched to them by orthology.
Only part of this genome's gene assignments is listed here.
Class: Cellular Processes > Cellular community - prokaryotes

[Genes]
- trpE (LNB28_16350): anthranilate synthase component I [K01657; EC 4.1.3.27]
- secA (LNB28_15175): preprotein translocase subunit SecA [K03070; EC 7.4.2.8]
- secB (LNB28_10020): preprotein translocase subunit SecB [K03071]
- secE (LNB28_09300): preprotein translocase subunit SecE [K03073]
- secY (LNB28_12095): preprotein translocase subunit SecY [K03076]
- ftsY (LNB28_05995): fused signal recognition particle receptor [K03110]
- yajC (LNB28_00050): preprotein translocase subunit YajC [K03210]
- yidC (LNB28_05870): YidC/Oxa1 family membrane protein insertase [K03217]
- hfq (LNB28_00910): host factor-I protein [K03666]
- ribD (LNB28_02030): diaminohydroxyphosphoribosylaminopyrimidine deaminase / 5-amino-6-(5-phosphoribosylamino)uracil reductase [K11752; EC 3.5.4.26, 1.1.1.193]
- secD (LNB28_00045): SecD/SecF fusion protein [K12257]
- LNB28_05595: efflux transporter outer membrane subunit [K18139]
- LNB28_07680: class I SAM-dependent methyltransferase [K20331; EC 2.1.1.349]
